Model Exported from COBRA Toolbox (jensenlab/BacterAI): Pyrimidine metabolism
Organism: an organism or community that the file does not name
49 reactions and 30 genes.
The model file names no subsystems; reactions are grouped by the subsystem or pathway that their identifiers have in BiGG, VMH, KEGG or MetaCyc, so a group may be only a fragment of its pathway.

reaction | equation | compartment | EC | gene rule | PMID
R00512: ATP:CMP phosphotransferase | ATP + CMP + H+ -> ADP + CDP | cytosol | 2.7.4.25 | SSA_1501 | -
R02024: 2'-Deoxycytidine diphosphate:oxidized-thioredoxin 2'-oxidoreductase | CDP + Reduced thioredoxin -> H2O + Oxidized thioredoxin + dCDP | cytosol | 1.17.4.1 | SSA_0768 and SSA_0770 | -
R02016: TRDR | NADPH + H+ + Oxidized thioredoxin -> NADP + Reduced thioredoxin | cytosol | 1.8.1.9 | SSA_1865 | -
R02018: 2'-Deoxyuridine 5'-diphosphate:oxidized-thioredoxin | UDP + Reduced thioredoxin -> H2O + Oxidized thioredoxin + dUDP | cytosol | 1.17.4.1 | SSA_0768 and SSA_0770 | -
R00573: UTP:ammonia ligase(ADP-forming) | H2O + ATP + L-Glutamine + UTP -> ADP + Phosphate + L-Glutamate + CTP + 2 H+ | cytosol | 6.3.4.2 | SSA_1994 | -
R00575: Carbon-dioxide:L-glutamine amido-ligase (ADP-forming, | H2O + 2 ATP + L-Glutamine + H2CO3 -> 2 ADP + Phosphate + L-Glutamate + 2 H+ + Carbamoylphosphate | cytosol | 6.3.5.5 | SSA_1341 and SSA_1342 | -
R01397: Carbamoyl-phosphate:L-aspartate carbamoyltransferase | L-Aspartate + Carbamoylphosphate -> Phosphate + H+ + N-Carbamoyl-L-aspartate | cytosol | 2.1.3.2 | SSA_1343 | -
R01993: (S)-Dihydroorotate amidohydrolase | H+ + N-Carbamoyl-L-aspartate <-> H2O + S-Dihydroorotate | cytosol | 3.5.2.3 | SSA_1235 | -
R01869: (S)-Dihydroorotate:(acceptor) oxidoreductase | NAD + S-Dihydroorotate -> NADH + H+ + Orotate | cytosol | 1.3.1.14 | SSA_1242 and SSA_1243 | -
R01870: Orotidine-5'-phosphate:pyrophosphate phosphoribosyltransferase | PRPP + Orotate -> PPi + H+ + Orotidylic acid | cytosol | 2.4.2.10 | SSA_1240 | -
R00965: Orotidine-5'-phosphate carboxy-lyase | H+ + Orotidylic acid -> CO2 + UMP | cytosol | 4.1.1.23 | SSA_1241 | -
R00158: ATP:nucleoside-phosphate phosphotransferase | ATP + H+ + UMP -> ADP + UDP | cytosol | 2.7.4.22 | SSA_1620 | -
R00963: Uridine 5'-monophosphate phosphohydrolase | H2O + UMP -> Phosphate + Uridine | cytosol | 3.1.3.5 | SSA_1234 | -
R00964: ATP:uridine 5'-phosphotransferase | ATP + Uridine -> ADP + H+ + UMP | cytosol | 2.7.1.48 | SSA_0105 or SSA_0966 | -
R00967: UTP:uridine 5'-phosphotransferase | UTP + Uridine -> UDP + H+ + UMP | cytosol | 2.7.1.48 | SSA_0105 or SSA_0966 | -
R00968: GTP:uridine 5'-phosphotransferase | GTP + Uridine -> GDP + H+ + UMP | cytosol | 2.7.1.48 | SSA_0105 or SSA_0966 | -
R01549: dATP:uridine 5'-phosphotransferase | dATP + Uridine -> H+ + UMP + dADP | cytosol | 2.7.1.48 | SSA_0105 or SSA_0966 | -
R01880: dGTP:uridine 5'-phosphotransferase | dGTP + Uridine -> H+ + UMP + dGDP | cytosol | 2.7.1.48 | SSA_0105 or SSA_0966 | -
R02097: dTTP:uridine 5'-phosphotransferase | Uridine + TTP -> H+ + UMP + dTDP | cytosol | 2.7.1.48 | SSA_0105 or SSA_0966 | -
R01876: Uridine:orthophosphate ribosyltransferase | Phosphate + Uridine <-> Uracil + Ribose 1-phosphate | cytosol | 2.4.2.2 | SSA_1035 | -
R00966: UMP:pyrophosphate phosphoribosyltransferase | Uracil + PRPP -> PPi + H+ + UMP | cytosol | 2.4.2.9 | SSA_1345 or SSA_1732 | -
R02484: deoxyuridine:orthophosphate 2-deoxy-D-ribosyltransferase | Phosphate + Deoxyuridine <-> Uracil + deoxyribose-1-phosphate | cytosol | 2.4.2.1, 2.4.2.2 | SSA_1035 or SSA_1258 or SSA_1259 | -
R01570: Thymidine:orthophosphate deoxyribosyltransferase | Phosphate + Thymidine <-> Thymine + deoxyribose-1-phosphate | cytosol | 2.4.2.2 | SSA_1035 | -
R02296: Cytidine:orthophosphate alpha-D-ribosyltransferase | Phosphate + Cytidine <-> Cytosine + Ribose 1-phosphate | cytosol | 2.4.2.2 | SSA_1035 | -
R02327: dCTP:uridine 5'-phosphotransferase | Uridine + dCTP -> H+ + UMP + dCDP | cytosol | 2.7.1.48 | SSA_0105 or SSA_0966 | -
R02332: dUTP:uridine 5'-phosphotransferase | Uridine + dUTP -> H+ + UMP + dUDP | cytosol | 2.7.1.48 | SSA_0105 or SSA_0966 | -
R01867: (S)-Dihydroorotate:oxygen oxidoreductase | Fumarate + S-Dihydroorotate -> Succinate + Orotate | cytosol | 1.3.98.1 | SSA_0373 | -
R01567: ATP:thymidine 5'-phosphotransferase | ATP + Thymidine -> ADP + H+ + dTMP | cytosol | 2.7.1.21 | SSA_1151 | -
R02094: ATP:dTMP phosphotransferase | ATP + H+ + dTMP -> ADP + dTDP | cytosol | 2.7.4.9 | SSA_1722 | -
R01663: dCMP aminohydrolase | H2O + H+ + dCMP -> Ammonium + dUMP | cytosol | 3.5.4.12 | SSA_1497 | -
R02101: 5,10-Methylenetetrahydrofolate:dUMP C-methyltransferase | 5-10-Methylenetetrahydrofolate + dUMP -> dTMP + Dihydrofolate | cytosol | 2.1.1.45 | SSA_1091 | -
R01665: ATP:CMP phosphotransferase | ATP + H+ + dCMP -> ADP + dCDP | cytosol | 2.7.4.25 | SSA_1501 | -
R02100: dUTP nucleotidohydrolase | H2O + dUTP -> PPi + 2 H+ + dUMP | cytosol | 3.6.1.23 | SSA_2160 | -
R02485: Deoxycytidine aminohydrolase | H2O + H+ + Deoxycytidine -> Ammonium + Deoxyuridine | cytosol | 3.5.4.5 | SSA_1037 | -
R02099: ATP:deoxyuridine 5'-phosphotransferase | ATP + Deoxyuridine -> ADP + H+ + dUMP | cytosol | 2.7.1.21 | SSA_1151 | -
R00511: Cytidine-5'-monophosphate phosphohydrolase | H2O + CMP -> Phosphate + Cytidine | cytosol | 3.1.3.5 | SSA_1234 | -
R00513: ATP:cytidine 5'-phosphotransferase | ATP + Cytidine -> ADP + CMP + H+ | cytosol | 2.7.1.48 | SSA_0105 or SSA_0966 | -
R00516: UTP:cytidine 5'-phosphotransferase | UTP + Cytidine -> UDP + CMP + H+ | cytosol | 2.7.1.48 | SSA_0105 or SSA_0966 | -
R00517: GTP:cytidine 5'-phosphotransferase | GTP + Cytidine -> GDP + CMP + H+ | cytosol | 2.7.1.48 | SSA_0105 or SSA_0966 | -
R01548: dATP:cytidine 5'-phosphotransferase | dATP + Cytidine -> CMP + H+ + dADP | cytosol | 2.7.1.48 | SSA_0105 or SSA_0966 | -
R01878: Cytidine aminohydrolase | H2O + H+ + Cytidine -> Ammonium + Uridine | cytosol | 3.5.4.5 | SSA_1037 | -
R02091: dGTP:cytidine 5'-phosphotransferase | dGTP + Cytidine -> CMP + H+ + dGDP | cytosol | 2.7.1.48 | SSA_0105 or SSA_0966 | -
R02096: dTTP:cytidine 5'-phosphotransferase | TTP + Cytidine -> CMP + H+ + dTDP | cytosol | 2.7.1.48 | SSA_0105 or SSA_0966 | -
R02371: dCTP:cytidine 5'-phosphotransferase | dCTP + Cytidine -> CMP + H+ + dCDP | cytosol | 2.7.1.48 | SSA_0105 or SSA_0966 | -
R02372: dUTP:cytidine 5'-phosphotransferase | dUTP + Cytidine -> CMP + H+ + dUDP | cytosol | 2.7.1.48 | SSA_0105 or SSA_0966 | -
R03538: 2',3'-Cyclic UMP 3'-nucleotidohydrolase | H2O + 2',3'-Cyclic UMP -> H+ + 3'-UMP | cytosol | 3.1.4.16 | SSA_0243 | -
R01877: Uridine 3'-monophosphate phosphohydrolase | H2O + 3'-UMP -> Phosphate + Uridine | cytosol | 3.1.3.6 | SSA_0243 | -
R03929: 2',3'-Cyclic CMP 3'-nucleotidohydrolase | H2O + 2',3'-Cyclic CMP -> H+ + 3'-CMP | cytosol | 3.1.4.16 | SSA_0243 | -
R02370: Cytidine 3'-phosphate phosphohydrolase | H2O + 3'-CMP -> Phosphate + Cytidine | cytosol | 3.1.3.6 | SSA_0243 | -